One subsystem of Path2Models BMID000000141883, a genome-scale metabolic model of Verminephrobacter eiseniae (strain EF01-2): 1 reaction.
The model assigns no subsystems; reactions are grouped by the KEGG pathway of their KEGG reaction, so a group may be only a fragment of its pathway. Arrows are two-way because the pipeline did not curate directions.

1. 2-trans,6-trans-farnesol:NADP+ 1-oxidoreductase, EC 1.1.1.216
   H(+) + (2E,6E)-farnesal + NADPH ⇌ (2E,6E)-farnesol + NADP(+)  (intracellular)

Subsystem: Insect hormone biosynthesis